One subsystem of SRR9219868.asm1 (Gibbons-Lab/2021_microbiome_course_data), a genome-scale metabolic model of an organism or community that the file does not name: 5 reactions and 5 genes.
The model file names no subsystems; reactions are grouped by the subsystem or pathway that their identifiers have in BiGG, VMH, KEGG or MetaCyc, so a group may be only a fragment of its pathway.

1. 3  nucleotidase  guanosine 3  phosphate, EC 3.1.3.6
   Guanosine 3 phosphate + H2O <=> Guanosine + Phosphate  (cytosol)
   Genes: k141_19_17

2. Deoxycytidine kinase, EC 2.7.1.145, 2.7.1.213, 2.7.1.74
   ATP + Deoxycytidine => ADP + DCMP + H+  (cytosol)
   Genes: k141_155_25

3. Phosphoribosylformylglycinamidine synthase, EC 6.3.5.3
   ATP + N2-Formyl-N1-(5-phospho-D-ribosyl)glycinamide + L-Glutamine + H2O => ADP + 2-(Formamido)-N1-(5-phospho-D-ribosyl)acetamidine + L-Glutamate + 2 H+ + Phosphate  (cytosol)
   Genes: k141_280_38

4. Phosphoribosylaminoimidazole synthetase, EC 6.3.3.1
   ATP + 2-(Formamido)-N1-(5-phospho-D-ribosyl)acetamidine => ADP + 5-amino-1-(5-phospho-D-ribosyl)imidazole + H+ + Phosphate  (cytosol)
   Genes: k141_138_42

5. Uricase, EC 1.7.3.3
   2 H2O + O2 + Urate => Allantoin + CO2 + Hydrogen peroxide  (cytosol)
   Genes: k141_137_72

Subsystem: Nucleotides and nucleic acids